Drug metabolism - other enzymes in Streptococcus pneumoniae AP200
Subsystem of 574093.3 (emmamglass/Bacterial_Pathogens_GENRE_Database), a genome-scale metabolic model of Streptococcus pneumoniae AP200. It holds 9 reactions and 13 genes.
The model file names no subsystems; reactions are grouped by the subsystem or pathway that their identifiers have in BiGG, VMH, KEGG or MetaCyc, so a group may be only a fragment of its pathway.
Gene identifiers with a prefix, such as fpr:FP2_09840, appear to be sequence matches in KEGG and can belong to other species.

reaction | equation | compartment | EC | gene rule | PMID
5'-deoxy-5-fluorocytidine aminohydrolase | 5'-Deoxy-5-fluorocytidine + H2O + H+ ⇌ Doxifluridine + NH3 | cytosol | 3.5.4.5 | fpr:FP2_09840 or sans:DK43_08140 or sjj:SPJ_0781 or sagp:V193_04415 | -
6-Methylthiopurine 5'-Monophosphate Ribonucleotide:Diphosphate Phospho-D-Ribosyltransferase | 6-Methylmercaptopurine + PRPP ⇌ 6-Methylthioinosine-5'-monophosphate + PPi + H+ | cytosol | 2.4.2.8 | snt:SPT_0046 | -
6-Thioinosine 5'-Monophosphate:Diphosphate Phospho-D-Ribosyltransferase | Mercaptopurine + PRPP ⇌ 6-Thioinosine 5'-monophosphate + PPi + H+ | cytosol | 2.4.2.8 | snt:SPT_0046 | -
6-thioinosine 5'-monophosphate:NAD+ oxidoreductase | H2O + NAD + 6-Thioinosine 5'-monophosphate ⇌ 6-Thioxanthine 5'-monophosphate + NADH + H+ | cytosol | 1.1.1.205 | spn:SP_2228 or stab:STABA_v1c09680 or mfv:Mfer_0194 | -
6-Thioxanthine 5'-Monophosphate:L-Glutamine Amido-Ligase (Amp-Forming) | 6-Thioxanthine 5'-monophosphate + H2O + ATP + L-Glutamine ⇌ 6-Thioguanosine monophosphate + PPi + AMP + L-Glutamate + 3 H+ | cytosol | 6.3.5.2 | spn:SP_1445 | -
6-Thioguanosine Monophosphate:Diphosphate Phospho-D-Ribosyltransferase | Thioguanine + PRPP ⇌ 6-Thioguanosine monophosphate + PPi + H+ | cytosol | 2.4.2.8 | snt:SPT_0046 | -
5-fluorouridine:phosphate alpha-D-ribosyltransferase | 5-FU + Ribose 1-phosphate → 5-Fluorouridine + Phosphate | cytosol | 2.4.2.3 | psyt:DSAG12_03462 | -
ATP:5-fluorouridine 5'-phosphotransferase | 5-Fluorouridine + ATP ⇌ 5-Fluorouridine monophosphate + ADP + H+ | cytosol | 2.7.1.48 | snp:SPAP_0255 or spn:SP_1208 | -
ATP:5-fluorodeoxyuridine 5'-phosphotransferase | Floxuridine + ATP ⇌ 5-Fluorodeoxyuridine monophosphate + ADP + H+ | cytosol | 2.7.1.21 | snp:SPAP_1180 | -